One subsystem of Path2Models BMID000000141861, a genome-scale metabolic model of Mycoplasma mobile (strain ATCC 43663 / 163K / NCTC 11711): 7 reactions and 2 genes.
The model assigns no subsystems; reactions are grouped by the KEGG pathway of their KEGG reaction, so a group may be only a fragment of its pathway. Arrows are two-way because the pipeline did not curate directions.

reaction | equation | compartment | EC | gene rule | PMID
dihydrofolate:NAD+ oxidoreductase | H(+) + NADH(2-) + folate ⇌ dihydrofolate(2-) + NAD(+) | intracellular | 1.5.1.3 | MMOB0350 | -
5,6,7,8-tetrahydrofolate:NAD+ oxidoreductase | H(+) + NADH(2-) + dihydrofolate(2-) ⇌ (6S)-5,6,7,8-tetrahydrofolate + NAD(+) | intracellular | 1.5.1.3 | MMOB0350 | -
5,6,7,8-tetrahydrofolate:NAD+ oxidoreductase | 2 H(+) + 2 NADH(2-) + folate ⇌ (6S)-5,6,7,8-tetrahydrofolate + 2 NAD(+) | intracellular | 1.5.1.3 | MMOB0350 | -
5,6,7,8-tetrahydrofolate:NADP+ oxidoreductase | H(+) + dihydrofolate(2-) + NADPH ⇌ NADP(+) + (6S)-5,6,7,8-tetrahydrofolate | intracellular | 1.5.1.3 | MMOB0350 or MetaCyc_GH6Y_35_MONOMER | -
dihydrofolate:NADP+ oxidoreductase | H(+) + NADPH + folate ⇌ dihydrofolate(2-) + NADP(+) | intracellular | 1.5.1.3 | MMOB0350 | -
7,8-dihydropteroate:L-glutamate ligase (ADP-forming) | H(+) + dihydrofolate(2-) + ADP + phosphate ⇌ ATP + L-glutamate + 7,8-dihydropteroate | intracellular | 6.3.2.12, 6.3.2.17 | - | -
5,6,7,8-tetrahydrofolate:NADP+ oxidoreductase | 2 H(+) + 2 NADPH + folate ⇌ 2 NADP(+) + (6S)-5,6,7,8-tetrahydrofolate | intracellular | 1.5.1.3 | MMOB0350 | -

Genes: MMOB0350, MetaCyc_GH6Y_35_MONOMER

Subsystem: Folate biosynthesis